AGORA2 Escherichia coli DEC5B: Fatty acid oxidation
Organism: Escherichia coli DEC5B
21 reactions and 25 genes.

reaction | equation | compartment | EC | gene rule | PMID
acetyl-CoA C-acyltransferase (butanoyl-CoA) (r) | Acetyl-CoA + Butanoyl-CoA <=> 3-Oxohexanoyl-CoA + CoA | cytosol | 2.3.1.16 | (ECDEC5B_RS11150 or ECDEC5B_RS01965 or WP_000438736.1 or WP_000531971.1) or (WP_000656027.1 or ECDEC5B_RS11150 or ECDEC5B_RS01965 or ECDEC5B_RS08455) | -
acetyl-CoA C-acyltransferase (hexanoyl-CoA) (r) | Acetyl-CoA + Hexanoyl-CoA (n-C6:0CoA) <=> 3-Oxooctanoyl-CoA + CoA | cytosol | 2.3.1.16 | ECDEC5B_RS11150 or ECDEC5B_RS01965 or WP_000438736.1 or WP_000531971.1 | -
acetyl-CoA C-acyltransferase (octanoyl-CoA) (r) | Acetyl-CoA + Octanoyl-CoA (n-C8:0CoA) <=> 3-Oxodecanoyl-CoA + CoA | cytosol | 2.3.1.16 | ECDEC5B_RS01965 or ECDEC5B_RS11150 or WP_000531971.1 or WP_000438736.1 | -
acetyl-CoA C-acyltransferase (decanoyl-CoA) (r) | Acetyl-CoA + Decanoyl-CoA (n-C10:0CoA) <=> 3-Oxododecanoyl-CoA + CoA | cytosol | 2.3.1.16 | ECDEC5B_RS01965 or ECDEC5B_RS11150 or WP_000531971.1 or WP_000438736.1 | -
acetyl-CoA C-acyltransferase (dodecanoyl-CoA) (r) | Acetyl-CoA + Dodecanoyl-CoA (n-C12:0CoA) <=> 3-Oxotetradecanoyl-CoA + CoA | cytosol | 2.3.1.16 | WP_000438736.1 or WP_000531971.1 or ECDEC5B_RS11150 or ECDEC5B_RS01965 | -
acetyl-CoA C-acyltransferase (tetradecanoyl-CoA) (r) | Acetyl-CoA + Tetradecanoyl-CoA (n-C14:0CoA) <=> 3-oxopalmitoyl-CoA(4-) + CoA | cytosol | 2.3.1.16 | ECDEC5B_RS01965 or ECDEC5B_RS11150 or WP_000438736.1 or WP_000531971.1 | -
O-Acylcarnitine acylhydrolase | H2O + O-Acylcarnitine <=> R total + L-Carnitine + H+ | cytosol | - | ECDEC5B_RS19930 or WP_000815433.1 | -
crotonobetainyl-CoA: carnitine CoA transferase | L-Carnitine + crotonobetainyl-CoA <=> L-Carnitinyl-CoA + crotonobetaine | cytosol | 2.8.3.21 | ECDEC5B_RS23940 | -
Butyrobetainyl-CoA conversion to crotonobetainyl-CoA | gamma-butyrobetainyl-CoA + NAD+ <=> crotonobetainyl-CoA + H+ + NADH | cytosol | - | - | -
Acylcoa Hydrolase, Cis, Cis-11, 14-Eicosadienoyl Coenzyme A | cis,cis-11,14-eicosadienoyl-CoA + H2O => CoA + Cis,Cis-11,14-Eicosadienoic Acid + H+ | cytosol | - | ECDEC5B_RS12040 or ECDEC5B_RS22100 or WP_000419031.1 | -
(13Z,16Z)-Docosadi-13,16-enoyl-CoA hydrolase | (13Z,16Z)-Docosadi-13,16-enoyl-CoA + H2O <=> CoA + 13,16-Docosadienoic acid + 2 H+ | cytosol | - | WP_000419031.1 or ECDEC5B_RS12040 or ECDEC5B_RS22100 | -
fatty-acyl-ACP hydrolase | H2O + Octanoyl-ACP (n-C8:0ACP) => acyl carrier protein + H+ + octanoate (n-C8:0) | cytosol | 3.1.2.21 | WP_000419031.1 or ECDEC5B_RS12040 or ECDEC5B_RS22100 | -
Acetyl Coenzyme A Acp Transacylase | acyl carrier protein + Acetyl-CoA <=> Acetyl-ACP + CoA | cytosol | 2.3.1.38 | ECDEC5B_RS17995 and (ECDEC5B_RS17975 or ECDEC5B_RS18310) | -
fatty-acyl-ACP hydrolase | Decanoyl-ACP (n-C10:0ACP) + H2O <=> acyl carrier protein + caprate + H+ | cytosol | - | WP_000419031.1 or ECDEC5B_RS12040 or ECDEC5B_RS22100 | -
Malonyl Coenzyme A-Acp Transacylase | acyl carrier protein + Malonyl-CoA <=> CoA + Malonyl-[acyl-carrier protein] | cytosol | 2.3.1.85 | ECDEC5B_RS28970 or ECDEC5B_RS17990 or ECDEC5B_RS18305 | -
(3S)-3-Hydroxyacyl-CoA:NAD+ oxidoreductase | (S)-3-Hydroxyacyl-CoA + NAD+ <=> 3-Oxoacyl-CoA + H+ + NADH | cytosol | - | ECDEC5B_RS01960 or ECDEC5B_RS11155 | -
Palmitoyl Coenzyme A Hydrolase | clupanodonyl CoA + H2O => clupanodonic acid + CoA + H+ | cytosol | 3.1.2.2 | WP_000419031.1 or ECDEC5B_RS12040 or ECDEC5B_RS22100 | -
Palmitoyl Coenzyme A Hydrolase | 11Z,14Z,17Z-Eicosatrienoyl Coenzyme A + H2O => 11,14,17-Eicosatrienoic acid + CoA + H+ | cytosol | 3.1.2.2 | WP_000419031.1 or ECDEC5B_RS12040 or ECDEC5B_RS22100 | -
Palmitoyl Coenzyme A Hydrolase | adrenyl coenzyme A + H2O => adrenic acid + CoA + H+ | cytosol | 3.1.2.2 | ECDEC5B_RS12040 or ECDEC5B_RS22100 or WP_000419031.1 | -
Palmitoyl-CoA:retinol O-acyltransferase | O2 + Palmitoyl-CoA (n-C16:0CoA) + All-trans-Retinol => Retinyl Palmitate + CoA + H2O | cytosol | - | WP_000582946.1 or ECDEC5B_RS11365 or WP_000086713.1 | -
(5-Glutamyl)-Peptide:Amino-Acid 5-Glutamyltransferase Arachidonic Acid Metabolism | H2O + leukotriene C4(2-) <=> L-glutamate + Leukotriene D4 | cytosol | 3.4.19.14 | WP_000568414.1 or WP_000513768.1 | -